Vancomycin resistance - Streptococcus pyogenes MGAS10750 (serotype M4)
KEGG pathway spi01502
Organism: Streptococcus pyogenes MGAS10750 (serotype M4) (Prokaryotes > Bacteria > Bacilli > Streptococcus)
Derived from the reference map by orthology, which does not show that the pathway is active here.
Class: Human Diseases > Drug resistance: antimicrobial

[Genes]
ddlA (MGAS10750_Spy1266): D-alanine--D-alanine ligase [K01921; EC 6.3.2.4]
acpS (MGAS10750_Spy1591): Alanine racemase [K01775; EC 5.1.1.1]
murF (MGAS10750_Spy1265): UDP-N-acetylmuramoyl-tripeptide--D-alanyl-D-alanine ligase [K01929; EC 6.3.2.10]
MGAS10750_Spy1475: Phospho-N-acetylmuramoyl-pentapeptide-transferase [K01000; EC 2.7.8.13]
murG (MGAS10750_Spy1360): UDP-N-acetylglucosamine--N-acetylmuramyl-(pentapeptide) pyrophosphoryl-undecaprenol N-acetylglucosamine transferase [K02563; EC 2.4.1.227]
MGAS10750_Spy1562: D-alanyl-D-alanine metallocarboxypeptidase [K07260; EC 3.4.17.14]
